stearate biosynthesis II (bacteria and plants) in Clostridium acetobutylicum ATCC 824
Subsystem of Generated from BioCyc Pathway/Genome Database (ErlonMendes/Engenharia-Quimica-MATLAB), a genome-scale metabolic model of Clostridium acetobutylicum ATCC 824. It holds 5 reactions and 5 genes.

reaction | equation | compartment | EC | gene rule | PMID
Hexadecanoyl-[acyl-carrier-protein]:malonyl-[acyl-carrier-protein]  C-acyltransferase | a palmitoyl-[acp] + malonyl-CoA + H+ → a 3-oxo-stearoyl-[acp] + CO2 + CoA | CCO-CYTOSOL | 2.3.1.41 | (CA_C3573) or (CA_C3578) | -
3-oxo-stearoyl-[acyl-carrier protein] reductase | a 3-oxo-stearoyl-[acp] + NADPH + H+ → a (3R)-3-hydroxystearoyl-[acp] + NADP+ | CCO-CYTOSOL | 1.1.1.100, 2.3.1.86 | (CA_C3574) or (CA_C2626) or (CA_C3462) | -
3-hydroxystearoyl-[acyl-carrier protein] dehydratase | a (3R)-3-hydroxystearoyl-[acp] → a trans-octadec-2-enoyl-[acp] + H2O | CCO-CYTOSOL | 2.3.1.86, 4.2.1.59 | - | -
rxn07579 | a trans-octadec-2-enoyl-[acp] + NADH + H+ → a stearoyl-[acp] + NAD+ | CCO-CYTOSOL | 1.3.1.9 | - | -
fatty-acyl-ACP hydrolase | a stearoyl-[acp] + H2O → stearate + a holo-[acyl-carrier protein] + H+ | CCO-CYTOSOL | 3.1.2.14 | - | -

Genes: CA_C3574, CA_C2626, CA_C3462, CA_C3573, CA_C3578